Pathway: Cysteine and methionine metabolism - Peribacillus sp. S4
KEGG pathway pers00270
Organism: Peribacillus sp. S4 (Prokaryotes > Bacteria > Bacilli > Peribacillus)
Projected from a reference pathway through KEGG orthologs, so not all of it need apply to this organism.
Only part of this genome's gene assignments is listed here.
Class: Metabolism > Amino acid metabolism

Methionine salvage pathway (module M00034, complete in this genome)
(1) L-Methionine => S-Adenosyl-L-methionine. Orthophosphate + Diphosphate + S-Adenosyl-L-methionine <=> ATP + L-Methionine + H2O (R00177, EC 2.5.1.6). Catalysed by S-adenosylmethionine synthetase: metK (ACJ9PY_23740).
(2) S-Adenosyl-L-methionine => S-Adenosylmethioninamine. S-Adenosyl-L-methionine + H+ <=> S-Adenosylmethioninamine + CO2 (R00178, EC 4.1.1.50). Catalysed by S-adenosylmethionine decarboxylase: speD (ACJ9PY_12970), speD (ACJ9PY_19210).
(3) S-Adenosylmethioninamine => 5'-Methylthioadenosine. S-Adenosylmethioninamine + Putrescine <=> 5'-Methylthioadenosine + Spermidine (R01920, EC 2.5.1.16). Catalysed by spermidine synthase: speD (ACJ9PY_22360), speE (ACJ9PY_26120).
(4) 5'-Methylthioadenosine => 5-Methylthio-D-ribose. Reaction R01401.
(5) 5-Methylthio-D-ribose => S-Methyl-5-thio-D-ribose 1-phosphate. ATP + 5-Methylthio-D-ribose <=> ADP + S-Methyl-5-thio-D-ribose 1-phosphate (R04143, EC 2.7.1.100). Catalysed by 5-methylthioribose kinase: mtnK (ACJ9PY_15000).
(6) S-Methyl-5-thio-D-ribose 1-phosphate <=> S-Methyl-5-thio-D-ribulose 1-phosphate (R04420, EC 5.3.1.23). Catalysed by methylthioribose-1-phosphate isomerase: mtnA (ACJ9PY_15005).
(7) S-Methyl-5-thio-D-ribulose 1-phosphate => 2,3-Diketo-5-methylthiopentyl-1-phosphate. Reaction R07392.
(8) 2,3-Diketo-5-methylthiopentyl-1-phosphate <=> 2-Hydroxy-3-keto-5-methylthiopentenyl-1-phosphate (R07393, EC 5.3.2.5). Catalysed by 2,3-diketo-5-methylthiopentyl-1-phosphate enolase: mtnW (ACJ9PY_14985).
(9) 2-Hydroxy-3-keto-5-methylthiopentenyl-1-phosphate => 1,2-Dihydroxy-5-(methylthio)pent-1-en-3-one. Reaction R07394.
(10) 1,2-Dihydroxy-5-(methylthio)pent-1-en-3-one => 4-Methylthio-2-oxobutanoic acid. 1,2-Dihydroxy-5-(methylthio)pent-1-en-3-one + Oxygen <=> 4-Methylthio-2-oxobutanoic acid + Formate (R07364, EC 1.13.11.54). Catalysed by 1,2-dihydroxy-3-keto-5-methylthiopentene dioxygenase: ACJ9PY_14970.
(11) 4-Methylthio-2-oxobutanoic acid => L-Methionine. Reaction R07396 or R12507.

Methionine biosynthesis, aspartate => homoserine => methionine (module M00017, partly present)
(1) L-Aspartate => 4-Phospho-L-aspartate. ATP + L-Aspartate <=> ADP + 4-Phospho-L-aspartate (R00480, EC 2.7.2.4). Catalysed by aspartate kinase: dapG (ACJ9PY_08400).
(2) 4-Phospho-L-aspartate => L-Aspartate 4-semialdehyde. L-Aspartate 4-semialdehyde + Orthophosphate + NADP+ <=> 4-Phospho-L-aspartate + NADPH + H+ (R02291, EC 1.2.1.11). Catalysed by aspartate-semialdehyde dehydrogenase: asd (ACJ9PY_08395).
(3) L-Aspartate 4-semialdehyde <=> L-Homoserine. Reaction R01773 or R01775.
(4) L-Homoserine <=> O-Succinyl-L-homoserine. Succinyl-CoA + L-Homoserine <=> CoA + O-Succinyl-L-homoserine (R01777, EC 2.3.1.46). Catalysed by homoserine O-succinyltransferase/O-acetyltransferase: metA (ACJ9PY_15270).
(5) O-Succinyl-L-homoserine => L-Cystathionine. O-Succinyl-L-homoserine + L-Cysteine <=> L-Cystathionine + Succinate (R03260, EC 2.5.1.48). Catalysed by cystathionine gamma-synthase: ACJ9PY_08760.
(6) From the product of step 3: L-Homoserine => O-Phospho-L-homoserine. ATP + L-Homoserine <=> ADP + O-Phospho-L-homoserine (R01771, EC 2.7.1.39). Catalysed by homoserine kinase: thrB (ACJ9PY_24720).
(7) O-Phospho-L-homoserine => L-Cystathionine. Reaction R13363.
(8) L-Cystathionine => L-Homocysteine. L-Cystathionine + H2O <=> L-Homocysteine + Ammonia + Pyruvate (R01286, EC 4.4.1.13). Catalysed by cysteine-S-conjugate beta-lyase: metC (ACJ9PY_05605); cysteine-S-conjugate beta-lyase: ACJ9PY_24510.
(9) L-Homocysteine => L-Methionine. 5-Methyltetrahydrofolate + L-Homocysteine <=> Tetrahydrofolate + L-Methionine (R00946, EC 2.1.1.13). Catalysed by 5-methyltetrahydrofolate--homocysteine methyltransferase: metH (ACJ9PY_14825). Alternatively: 5-Methyltetrahydropteroyltri-L-glutamate + L-Homocysteine <=> Tetrahydropteroyltri-L-glutamate + L-Methionine (R04405, EC 2.1.1.14). Catalysed by 5-methyltetrahydropteroyltriglutamate--homocysteine methyltransferase: metE (ACJ9PY_03850).

Further reactions
S-Adenosyl-L-methionine => S-Adenosyl-L-homocysteine. S-Adenosyl-L-methionine + DNA cytosine <=> S-Adenosyl-L-homocysteine + 5-Methylcytosine in DNA (R04858, EC 2.1.1.37). Catalysed by DNA (cytosine-5)-methyltransferase 1: dcm (ACJ9PY_21000).
O-Acetyl-L-serine + Hydrogen sulfide => L-Cysteine. O-Acetyl-L-serine + Hydrogen sulfide <=> L-Cysteine + Acetate (R00897, EC 2.5.1.47). Catalysed by cysteine synthase: cysK (ACJ9PY_00435), cysK (ACJ9PY_05795).
4-Methylthio-2-oxobutanoic acid => L-Methionine. L-Methionine + H2O + Oxygen <=> 4-Methylthio-2-oxobutanoic acid + Ammonia + Hydrogen peroxide (R00648, EC 1.4.3.2). Catalysed by L-amino-acid oxidase: ACJ9PY_11530.
1,2-Dihydroxy-5-(methylthio)pent-1-en-3-one => 3-(Methylthio)propanoate. 1,2-Dihydroxy-5-(methylthio)pent-1-en-3-one + Oxygen <=> 3-(Methylthio)propanoate + Formate + CO (R07363, EC 1.13.11.53). Catalysed by 1,2-dihydroxy-3-keto-5-methylthiopentene dioxygenase: ACJ9PY_14970.
L-Homocysteine => L-Methionine. S-Methyl-L-methionine + L-Homocysteine <=> 2 L-Methionine (R11063, EC 2.1.1.10). Catalysed by homocysteine S-methyltransferase: mmuM (ACJ9PY_14055).
L-Homoserine => O-Acetyl-L-homoserine. Acetyl-CoA + L-Homoserine <=> CoA + O-Acetyl-L-homoserine (R01776, EC 2.3.1.31). Catalysed by homoserine O-succinyltransferase/O-acetyltransferase: metA.
O-Acetyl-L-homoserine => L-Homocysteine. O-Acetyl-L-homoserine + Thiosulfate + Thioredoxin + H+ <=> L-Homocysteine + Sulfite + Thioredoxin disulfide + Acetate (R02026). Catalysed by cystathionine gamma-synthase: ACJ9PY_08760.
O-Acetyl-L-homoserine => L-Cystathionine. O-Acetyl-L-homoserine + L-Cysteine <=> L-Cystathionine + Acetate (R03217, EC 2.5.1.48). Catalysed by cystathionine gamma-synthase: ACJ9PY_08760.
O-Succinyl-L-homoserine => 2-Oxobutanoate. O-Succinyl-L-homoserine + H2O <=> 2-Oxobutanoate + Succinate + Ammonia (R00999, EC 2.5.1.48). Catalysed by cystathionine gamma-synthase: ACJ9PY_08760.
2-Oxobutanoate <=> (S)-2-Aminobutanoate. (S)-2-Aminobutanoate + 2-Oxoglutarate <=> 2-Oxobutanoate + L-Glutamate (R10991, EC 2.6.1.42). Catalysed by branched-chain amino acid aminotransferase: ACJ9PY_13395.
O-Succinyl-L-homoserine => L-Homocysteine. O-Succinyl-L-homoserine + Hydrogen sulfide <=> L-Homocysteine + Succinate (R01288, EC 2.5.1.48). Catalysed by cystathionine gamma-synthase: ACJ9PY_08760.
L-Cysteine <=> Pyruvate. L-Cysteine + H2O <=> Hydrogen sulfide + Pyruvate + Ammonia (R00782, EC 4.4.1.13). Catalysed by cysteine-S-conjugate beta-lyase: metC; cysteine-S-conjugate beta-lyase: ACJ9PY_24510.
Mercaptopyruvate => 3-Mercaptolactate. 3-Mercaptolactate + NAD+ <=> Mercaptopyruvate + NADH + H+ (R03104, EC 1.1.1.27). Catalysed by L-lactate dehydrogenase: ACJ9PY_08875.
L-Cystine => Thiocysteine. L-Cystine + H2O <=> Pyruvate + Ammonia + Thiocysteine (R02408, EC 4.4.1.13). Catalysed by cysteine-S-conjugate beta-lyase: metC; cysteine-S-conjugate beta-lyase: ACJ9PY_24510.
O-Phospho-L-serine <=> 3-Phosphonooxypyruvate. O-Phospho-L-serine + 2-Oxoglutarate <=> 3-Phosphonooxypyruvate + L-Glutamate (R04173, EC 2.6.1.52). Catalysed by phosphoserine aminotransferase: serC (ACJ9PY_05880).
O-Phospho-L-serine => L-Cysteine. O-Phospho-L-serine + Hydrogen sulfide <=> L-Cysteine + Orthophosphate (R07274, EC 2.5.1.47). Catalysed by cysteine synthase: cysK.
(2R)-3-Sulfolactate <=> 3-Sulfopyruvate. (2R)-3-Sulfolactate + NAD+ <=> 3-Sulfopyruvate + NADH + H+ (R07136, EC 1.1.1.37). Catalysed by malate dehydrogenase: mdh (ACJ9PY_19260).

Modules complete in this genome
Cysteine biosynthesis, serine => cysteine (M00021)
Methionine salvage pathway (M00034)
